One subsystem of 89152.0 (lanl/friendlyNets), a genome-scale metabolic model of Peptacetobacter hiranonis: 16 reactions and 19 genes.
The model file names no subsystems; reactions are grouped by the subsystem or pathway that their identifiers have in BiGG, VMH, KEGG or MetaCyc, so a group may be only a fragment of its pathway.

reaction | equation | compartment | EC | gene rule | PMID
L-Aspartic acid:oxygen oxidoreductase (deaminating) | O2 + H2O + L-Aspartate -> NH3 + H2O2 + Oxaloacetate | cytosol | 1.4.3.16, 1.4.3.2 | KGNDJEFE_RS08760 | -
L-Aspartate:2-oxoglutarate aminotransferase | 2-Oxoglutarate + L-Aspartate <-> L-Glutamate + Oxaloacetate | cytosol | 2.6.1.1 | pdxR or KGNDJEFE_RS11595 or WP_006439213.1 or KGNDJEFE_RS01005 | -
L-Alanine:2-oxoglutarate aminotransferase | 2-Oxoglutarate + L-Alanine <-> Pyruvate + L-Glutamate | cytosol | 2.6.1.2 | KGNDJEFE_RS07245 | -
L-glutamine:D-fructose-6-phosphate isomerase (deaminating) | L-Glutamine + D-fructose-6-phosphate <-> L-Glutamate + D-Glucosamine phosphate | cytosol | 2.6.1.16 | glmS | -
L-Glutamate:NAD+ oxidoreductase (deaminating) | H2O + NAD + L-Glutamate <-> NADH + NH3 + 2-Oxoglutarate + H+ | cytosol | 1.4.1.2, 1.4.1.3, 1.4.1.4 | gluD | -
L-Glutamate:NADP+ oxidoreductase (deaminating) | H2O + NADP + L-Glutamate <-> NADPH + NH3 + 2-Oxoglutarate + H+ | cytosol | 1.4.1.3, 1.4.1.4 | KGNDJEFE_RS05995 | -
L-Glutamate:NADP+ oxidoreductase (transaminating) | NADP + 2 L-Glutamate <-> NADPH + 2-Oxoglutarate + L-Glutamine + H+ | cytosol | 1.4.1.13 | KGNDJEFE_RS05995 | -
L-Glutamine amidohydrolase | H2O + L-Glutamine -> NH3 + L-Glutamate | cytosol | 3.5.1.2, 3.5.1.38, 6.3.5.4 | carB or carB or KGNDJEFE_RS10765 or carA | -
L-Glutamate:ammonia ligase (ADP-forming) | ATP + NH3 + L-Glutamate -> ADP + Phosphate + L-Glutamine + H+ | cytosol | 6.3.1.2 | KGNDJEFE_RS07220 | -
L-glutamate 1-carboxy-lyase (4-aminobutanoate-forming) | L-Glutamate + H+ -> CO2 + GABA | cytosol | 4.1.1.15 | KGNDJEFE_RS02750 | -
(S)-1-pyrroline-5-carboxylate:NAD+ oxidoreductase | NADH + L-Glutamate + H+ -> 2 H2O + NAD + 1-Pyrroline-5-carboxylate | cytosol | 1.5.1.12 | - | -
2-(Nomega-L-arginino)succinate arginine-lyase (fumarate-forming) | L-Argininosuccinate <-> L-Arginine + Fumarate | cytosol | 4.3.2.1 | argH | -
L-Aspartate:ammonia ligase (AMP-forming) | ATP + NH3 + L-Aspartate -> L-Asparagine + PPi + AMP + 2 H+ | cytosol | 6.3.1.1, 6.3.5.4 | asnA | -
L-Asparagine amidohydrolase | H2O + L-Asparagine -> NH3 + L-Aspartate | cytosol | 3.5.1.1, 3.5.1.38 | KGNDJEFE_RS09395 | -
L-aspartate 4-carboxy-lyase (L-alanine-forming) | L-Aspartate + H+ -> CO2 + L-Alanine | cytosol | 4.1.1.12 | aspD | -
L-Citrulline:L-aspartate ligase (AMP-forming) | Citrulline + ATP + L-Aspartate -> PPi + AMP + 2 H+ + L-Argininosuccinate | cytosol | 6.3.4.5 | KGNDJEFE_RS07150 | -

Genes: KGNDJEFE_RS08760, KGNDJEFE_RS07245, argH, asnA, glmS, gluD, KGNDJEFE_RS07220, carB, KGNDJEFE_RS10765, carA, KGNDJEFE_RS05995, pdxR, KGNDJEFE_RS11595, WP_006439213.1, KGNDJEFE_RS01005, aspD, KGNDJEFE_RS02750, KGNDJEFE_RS07150, KGNDJEFE_RS09395

Subsystem: Alanine, aspartate and glutamate metabolism